Terpenoid backbone biosynthesis in Bifidobacterium breve JCM 7019
Subsystem of AGORA2 Bifidobacterium breve JCM 7019, a genome-scale metabolic model of Bifidobacterium breve JCM 7019, version 2.01. It holds 13 reactions and 7 genes.

- Glyceraldehyde 3-phosphate + H+ + Pyruvate -> CO2 + 1-deoxy-D-xylulose 5-phosphate in the cytosol. 1-deoxy-D-xylulose 5-phosphate synthase (EC 4.1.3.37), encoded by B7019_RS02645.
- 1-deoxy-D-xylulose 5-phosphate + H+ + NADPH <-> 2-C-methyl-D-erythritol 4-phosphate + NADP+ in the cytosol. 1-deoxy-D-xylulose reductoisomerase, reversible (EC 1.1.1.267), encoded by B7019_RS03175.
- 2-C-methyl-D-erythritol 4-phosphate + CTP + H+ -> 4-(cytidine 5-diphospho)-2-C-methyl-D-erythritol + Diphosphate in the cytosol. 2-C-methyl-D-erythritol 4-phosphate cytidylyltransferase (EC 2.7.7.60), encoded by B7019_RS09000.
- 4-(cytidine 5-diphospho)-2-C-methyl-D-erythritol + ATP -> 2-phospho-4-(cytidine 5-diphospho)-2-C-methyl-D-erythritol + ADP + H+ in the cytosol. 4-(cytidine 5-diphospho)-2-C-methyl-D-erythritol kinase (EC 2.7.1.148), encoded by B7019_RS10155.
- 2-phospho-4-(cytidine 5-diphospho)-2-C-methyl-D-erythritol -> 2-C-methyl-D-erythritol 2,4-cyclodiphosphate + CMP in the cytosol. 2-C-methyl-D-erythritol 2,4-cyclodiphosphate synthase (EC 4.6.1.12), encoded by B7019_RS03630.
- 2-C-methyl-D-erythritol 2,4-cyclodiphosphate + NADH -> 1-hydroxy-2-methyl-2-(E)-butenyl 4-diphosphate + H2O + NAD+ in the cytosol. 2C-methyl-D-erythritol 2,4 cyclodiphosphate dehydratase (EC 1.17.7.1), encoded by B7019_RS03180.
- 1-hydroxy-2-methyl-2-(E)-butenyl 4-diphosphate + H+ + NADH -> Dimethylallyl diphosphate + H2O + NAD+ in the cytosol. 1-hydroxy-2-methyl-2-(E)-butenyl 4-diphosphate reductase (dmpp) (EC 1.17.1.2), encoded by B7019_RS06705.
- 1-hydroxy-2-methyl-2-(E)-butenyl 4-diphosphate + H+ + NADPH <-> Dimethylallyl diphosphate + H2O + NADP+ in the cytosol. 4-hydroxy-3-methylbut-2-enyl diphosphate reductase (NADP), reversible (EC 1.17.1.2), encoded by B7019_RS06705.
- 1-hydroxy-2-methyl-2-(E)-butenyl 4-diphosphate + H+ + NADH -> H2O + Isopentenyl diphosphate + NAD+ in the cytosol. 1-hydroxy-2-methyl-2-(E)-butenyl 4-diphosphate reductase (ipdp) (EC 1.17.1.2), encoded by B7019_RS06705.
- all-trans-Heptaprenyl diphosphate + Isopentenyl diphosphate -> all-trans-Octaprenyl diphosphate + Diphosphate in the cytosol. all-trans-Heptaprenyltransferase (EC 2.5.1.90), no gene assigned.
- all-trans-Hexaprenyl diphosphate + Isopentenyl diphosphate -> all-trans-Heptaprenyl diphosphate + Diphosphate in the cytosol. trans-hexaprenyltranstransferase (EC 2.5.1.30), no gene assigned.
- Farnesyl diphosphate + 3 Isopentenyl diphosphate -> all-trans-Hexaprenyl diphosphate + 3 Diphosphate in the cytosol. Hexaprenyl-pyrophosphate-synthase (EC 2.5.1.83), no gene assigned.
- 1-hydroxy-2-methyl-2-(E)-butenyl 4-diphosphate + H+ + NADPH -> H2O + Isopentenyl diphosphate + NADP+ in the cytosol. isopentenyl-diphosphateNAD(P)+ oxidoreductase (EC 1.17.1.2), encoded by B7019_RS06705.

Genes: B7019_RS10155, B7019_RS06705, B7019_RS03175, B7019_RS02645, B7019_RS03180, B7019_RS03630, B7019_RS09000